AGORA2 Escherichia coli P0299438 9, a genome-scale metabolic model of Escherichia coli P0299438 9: subsystems with one or two reactions

Carbon fixation pathways in prokaryotes
1. 3-Hydroxypropionyl-CoA hydro-lyase
   3-hydroxypropanoyl-CoA(4-) <-> H2O + acryloyl-CoA(4-)  (cytosol)
   Genes: ECP02994389_RS20740 or ECP02994389_RS12655

Benzoate degradation
1. 3-oxoadipyl-CoA thiolase, EC 2.3.1.174
   CoA + 3-Oxoadipyl-CoA -> Acetyl-CoA + Succinyl-CoA  (cytosol)
2. 2-Carboxy-2,5-dihydro-5-oxofuran-2-acetate lyase (decyclizing), EC 5.5.1.2
   2-Carboxy-2,5-dihydro-5-oxofuran-2-acetate <-> 3-Carboxy-cis,cis-muconate + H+  (cytosol)
   Genes: ECP02994389_RS23865

Aminobenzoate degradation
1. 4-Nitrophenyl phosphate phosphohydrolase, EC 3.1.3.1, 3.1.3.2, 3.1.3.41
   4-nitrophenyl phosphate(2-) + H2O -> H+ + phosphate + 4-Hydroxynitrobenzene, p-Nitrophenol  (cytosol)
   Genes: ECP02994389_RS01675
2. Acylamide aminohydrolase, EC 3.5.1.4
   Benzamide + H2O -> benzoate + Ammonium  (cytosol)
   Genes: ECP02994389_RS01200

Beta-alanine metabolism
1. Aminobutyraldehyde Dehydrogenase, EC 1.2.1.-, 1.2.1.19, 1.2.1.3
   4-Aminobutanal + H2O + NAD+ -> 4-Aminobutanoate + 2 H+ + NADH  (cytosol)
   Genes: ECP02994389_RS08140
2. Aspartate 1-Decarboxylase, EC 4.1.1.11, 4.1.1.15
   L-aspartate + H+ -> beta-alanine + CO2  (cytosol)
   Genes: 1116044.3.118.peg

Transport, extracellular
1. Benzamide diffusion extracellular to periplasm
   Benzamide [extracellular space] <-> Benzamide [periplasm]

Biosynthesis of siderophore group nonribosomal peptides
1. isochorismatase, EC 3.3.2.1
   H2O + Isochorismate -> 2,3-Dihydro-2,3-dihydroxybenzoate + Pyruvate  (cytosol)
   Genes: ECP02994389_RS02820
2. 2,3-dihydro-2,3-dihydroxybenzoate dehydrogenase, EC 1.3.1.28
   2,3-Dihydro-2,3-dihydroxybenzoate + NAD+ <-> 2,3-Dihydroxybenzoate + H+ + NADH  (cytosol)
   Genes: ECP02994389_RS02825

Nucleotide sugar metabolism
1. Glucose-1-Phosphate Thymidylyltransferase, EC 2.7.7.24
   dTTP + D-Glucose 1-phosphate + H+ -> dTDP-glucose(2-) + Diphosphate  (cytosol)
   Genes: ECP02994389_RS04500 or ECP02994389_RS20460
2. DTDPglucose 4, 6-Dehydratase, EC 4.2.1.46
   dTDP-glucose(2-) -> dTDP-4-dehydro-6-deoxy-alpha-D-glucose(2-) + H2O  (cytosol)
   Genes: ECP02994389_RS20455

Heparan sulfate degradation
1. B-galactosidase (Lactulose)
   H2O + Lactulose -> D-Fructose + D-Galactose  (cytosol)
   Genes: 1116044.3.860_12.peg

tRNA Charging
1. glutamyl-tRNA reductase, EC 1.2.1.70
   L-Glutamyl-tRNA(Glu) + H+ + NADPH -> L-Glutamate 1-semialdehyde + NADP+ + tRNA (Glu)  (cytosol)
   Genes: ECP02994389_RS06810
2. Glutamyl-tRNA synthetase, EC 6.1.1.17
   ATP + L-glutamate + tRNA (Glu) -> AMP + L-Glutamyl-tRNA(Glu) + Diphosphate  (cytosol)
   Genes: ECP02994389_RS12925

Miscellaneous
1. Carboxylic Acid Dissociation, EC 4.2.1.1
   CO2 + H2O <-> H+ + Bicarbonate  (cytosol)
   Genes: ECP02994389_RS00585 or ECP02994389_RS04400

Squalene and cholesterol synthesis
1. Isopentenyl-Diphosphate D-Isomerase, EC 5.3.3.2
   Isopentenyl diphosphate <-> Dimethylallyl diphosphate  (cytosol)
   Genes: ECP02994389_RS15390

Oxidative phosphorylation
1. Inorganic Diphosphatase, EC 3.6.1.1
   H2O + Diphosphate -> H+ + 2 phosphate  (cytosol)
   Genes: ECP02994389_RS22675

Selenoamino acid metabolism
1. Selenophosphate Synthase, EC 2.7.9.3
   ATP + H2O + Selenide -> AMP + phosphate + Selenophosphate  (cytosol)
   Genes: ECP02994389_RS09770

Naphthalene degradation
1. Acetyl-CoA:acetoacetyl-CoA transferase, alpha subunit (EC 2.8.3.8), EC 2.8.3.-
   Naphthyl-2-methyl-succinic acid + Succinyl-CoA <-> Naphthyl-2-methyl-succinyl-CoA + Succinate  (cytosol)
   Genes: (ECP02994389_RS12025 or ECP02994389_RS09405) and (ECP02994389_RS09405 or ECP02994389_RS12030)